Aromatic Compound degradation in an organism or community that the file does not name
Subsystem of NT5026 (franciscozorrilla/melanie_screen_GEMs), a genome-scale metabolic model of an organism or community that the file does not name. It holds 6 reactions and 5 genes.
The model file names no subsystems; reactions are grouped by the subsystem or pathway that their identifiers have in BiGG, VMH, KEGG or MetaCyc, so a group may be only a fragment of its pathway.

1. Benzyl alcohol dehydrogenase (BZALDH), EC 1.1.1.90
   NAD+ + Benzyl alcohol <-> H+ + NADH + Benzaldehyde  (cytosol)
   Genes: NZ_CP022464_2_4123

2. Benzaldehyde dehydrogenase (BZDH), EC 1.2.1.29
   H2O + NAD+ + Benzaldehyde -> 2 H+ + NADH + Benzoate  (cytosol)
   Genes: NZ_CP022464_2_4122

3. Succinyl:benzoate CoA transferase (SUCBZT1)
   4 H+ + Succinyl-CoA + Benzoate <-> Succinate + Benzoyl-CoA  (cytosol)

4. VNDH 2 (VNDH_2), EC 1.2.1.64
   H2O + NAD+ + 4-Hydroxybenzaldehyde -> 4-Hydroxybenzoate + 2 H+ + NADH  (cytosol)
   Genes: NZ_CP022464_2_4122

5. 4-hydroxybenzoate--coenzyme A ligase (BCOALIG2), EC 6.2.1.27
   4-Hydroxybenzoate + ATP + CoA -> AMP + Diphosphate + 4 hydroxybenoyl CoA  (cytosol)

6. 4-hydroxybenzoylCoA reducatse (4HBZR)
   6 H+ + 4 hydroxybenoyl CoA + Ferredoxin (reduced form 4:2) -> H2O + Benzoyl-CoA + Ferredoxin (oxidized form 4:2)  (cytosol)
   Genes: NZ_CP022464_2_3985 and NZ_CP022464_2_3986 and NZ_CP022464_2_3987

Genes: NZ_CP022464_2_3985, NZ_CP022464_2_3986, NZ_CP022464_2_3987, NZ_CP022464_2_4123, NZ_CP022464_2_4122